Reactions with no subsystem in Bacillus mycoides VD078
Subsystem of AGORA2 Bacillus mycoides VD078, a genome-scale metabolic model of Bacillus mycoides VD078, version 2.01. It holds 30 reactions and 72 genes.

1. ATP synthase (four protons for one ATP) (ATPS4), EC 3.6.3.14
   ADP [cytosol] + 4 H+ [extracellular space] + phosphate [cytosol] -> ATP [cytosol] + H2O [cytosol] + 3 H+ [cytosol]
   Genes: III_RS01215 and unknown gene and III_RS01225 and (III_RS03805 or III_RS01195 or III_RS10665) and III_RS01220 and III_RS01230 and unknown genes and (III_RS01235 or WP_002123795.1)

2. cytochrome oxidase bd (ubiquinol-8: 2 protons) (CYTBD), EC 1.10.3.14
   2 H+ [cytosol] + 0.5 O2 [cytosol] + Ubiquinol-8 [cytosol] -> H2O [cytosol] + 2 H+ [extracellular space] + Ubiquinone-8 [cytosol]
   Genes: 1053227.3.329_19.peg or 1053227.3.330_17.peg or 1053227.3.3552_19.peg or 1053227.3.3553_17.peg or 1053227.3.721_19.peg or 1053227.3.722_17.peg

3. menaquinol oxidase (7:2 protons) (CYTB_B3), EC 1.10.3.12
   4 H+ [cytosol] + Menaquinol 7 [cytosol] + 0.5 O2 [cytosol] -> H2O [cytosol] + 4 H+ [extracellular space] + Menaquinone 7 [cytosol]
   Genes: III_RS22940 and III_RS22950 and III_RS22945 and III_RS22955

4. Cytochrome-c reductase (menaquinol 7: 3 protons) (CYOR3), EC 1.10.2.2
   2 Ferricytochrome c [cytosol] + H+ [cytosol] + Menaquinol 7 [cytosol] <-> 2 Ferrocytochrome C [cytosol] + 3 H+ [extracellular space] + Menaquinone 7 [cytosol]
   Genes: III_RS18965 and III_RS18955 and III_RS18960

5. cytochrome-c oxidase (2 protons) (CYO1b), EC 1.9.3.1
   2 Ferrocytochrome C + 2 H+ + 0.5 O2 -> 2 Ferricytochrome c + H2O  (cytosol)
   Genes: III_RS07805 or III_RS07820 or III_RS07810 or III_RS07815

6. cytochrome-c oxidase (H+/e- = 2) (CYOO3), EC 1.9.3.1
   2 Ferrocytochrome C [cytosol] + 6 H+ [cytosol] + 0.5 O2 [cytosol] -> 2 Ferricytochrome c [cytosol] + H2O [cytosol] + 4 H+ [extracellular space]
   Genes: III_RS07805 and III_RS07820 and III_RS07810 and III_RS07815

7. FMNH2-dependent monooxygenase (FDMO), EC 1.14.14.5
   Reduced FMN + Isethionic acid + O2 -> FMN + glycolaldehyde + H2O + H+ + Sulfite  (cytosol)
   Genes: WP_002169001.1

8. FMNH2-dependent monooxygenase (methanesulfonate) (FDMO2), EC 1.14.14.34, 1.14.14.5, 1.14.14.
   Reduced FMN + methanesulfonate + O2 -> formaldehyde + FMN + H2O + H+ + Sulfite  (cytosol)
   Genes: WP_002169001.1

9. FMNH2-dependent monooxygenase (ethanesulfonate) (FDMO3)
   ethanesulfonate + Reduced FMN + O2 -> Acetaldehyde + FMN + H2O + H+ + Sulfite  (cytosol)
   Genes: WP_002169001.1

10. FMNH2-dependent monooxygenase (butanesulfonate) (FDMO4), EC 1.14.14.5
   butanesulfonate + Reduced FMN + O2 -> Butanal + FMN + H2O + H+ + Sulfite  (cytosol)
   Genes: WP_002169001.1

11. FMN-dependent monooxygenase (hexanesulfonate) (FDMO5)
   Reduced FMN + hexanesulfonate + O2 -> FMN + H2O + H+ + hexanal + Sulfite  (cytosol)
   Genes: WP_002169001.1

12. FMNH2-dependent monooxygenase (sulfoacetate) (FDMO6)
   Reduced FMN + O2 + sulfoacetate -> FMN + glyoxylate + H2O + H+ + Sulfite  (cytosol)
   Genes: WP_002169001.1

13. Fe2 NAD oxidoreductase (FE2DH)
   2 Fe2+ + H+ + NAD+ <-> 2 Fe3+ + NADH  (cytosol)
   Genes: III_RS16900 or III_RS02405

14. bio1
   0.0079397 10-Formyltetrahydrofolate + 0.0079397 2-Demethylmenaquinone 8 + 0.0079397 5-Methyltetrahydrofolate + 0.0079397 acyl carrier protein + 0.0018061 Peptidoglycan polymer (n subunits) + 0.0079397 Adenosylcobalamin + 0.0018061 Anteisoheptadecanoyllipoteichoic acid (n=24), linked, unsubstituted + 0.0018061 Anteisoheptadecanoyllipoteichoic acid (n=24), linked, N-acetyl-D-glucosamine + 0.0018061 Anteisoheptadecanoyllipoteichoic acid (n=24), linked, D-alanine substituted + 0.0018061 Anteisoheptadecanoyllipoteichoic acid (n=24), linked, glucose substituted + 0.26756 L-alanine + 0.0079397 S-Adenosyl-L-methionine + 0.1934 L-arginine + 0.14833 L-asparagine + 0.14833 L-aspartate + 41.2914 ATP + 0.0079397 calcium(2+) + 0.0079397 Chloride + 0.0085871 cardiolipin (tetraoctadecanoyl, n-C18:0) + 0.0085871 cardiolipin (14-methyl-hexadecanoyl, anteiso-C17) + 0.0085871 cardiolipin (15-methyl-hexadecanoyl, iso-C17) + 0.0079397 CoA + 0.0079397 Co2+ + 0.026124 CTP + 0.0079397 Cu2+ + 0.056954 L-cysteine + 0.017282 dATP + 0.0095952 dCTP + 0.0095952 dGTP + DNA replication + 0.017282 dTTP + 0.0079397 FAD + 0.0079397 Fe2+ + 0.0079397 Fe3+ + 0.261 L-glutamine + 0.261 L-glutamate + 0.40933 Glycine + 0.0018061 glycerol teichoic acid (n=45), linked, unsubstituted + 0.0018061 glycerol teichoic acid (n=45), linked, D-ala substituted + 0.0018061 glycerol teichoic acid (n=45), linked, glucose substituted + 0.0079397 Reduced glutathione + 0.042403 GTP + 41.257 H+ + 0.081948 L-histidine + 0.0018061 Isoheptadecanoyllipoteichoic acid (n=24), linked, unsubstituted + 0.0018061 Isoheptadecanoyllipoteichoic acid (n=24), linked, N-acetyl-D-glucosamine + 0.0018061 Isoheptadecanoyllipoteichoic acid (n=24), linked, D-alanine substituted + 0.0018061 Isoheptadecanoyllipoteichoic acid (n=24), linked, glucose substituted + 0.27043 L-isoleucine + 0.0079397 potassium + 0.34746 L-leucine + 0.3237 L-lysine + 0.1135 L-methionine + 0.0079397 magnesium + 0.0079397 Mn2+ + 0.0079397 Menaquinone 8 + 0.0079397 NAD+ + 0.0079397 NADP+ + 0.0085871 phosphatidylethanolamine (dioctadecanoyl, n-C18:0) + 0.0085871 Phosphatidylethanolamine (14-methyl-hexadecanoyl, anteiso-C17) + 0.0085871 Phosphatidylethanolamine (15-methyl-hexadecanoyl, iso-C17) + 0.0085871 Phosphatidylglycerol (dioctadecanoyl, n-C18:0) + 0.0085871 Phosphatidylglycerol (14-methyl-hexadecanoyl, anteiso-C17) + 0.0085871 Phosphatidylglycerol (15-methyl-hexadecanoyl, iso-C17) + 0.17619 L-phenylalanine + 0.0079397 Protoheme + 0.16103 L-proline + Protein biosynthesis + 0.0079397 Putrescine + 0.0079397 Pyridoxal 5-phosphate + 0.0079397 Ubiquinone-8 + 0.0079397 Riboflavin + RNA transcription + 0.21675 L-serine + 0.0079397 Siroheme + 0.0079397 sulfate + 0.0079397 Spermidine + 0.0018061 Stearoyllipoteichoic acid (n=24), linked, unsubstituted + 0.0018061 Stearoyllipoteichoic acid (n=24), linked, N-acetyl-D-glucosamine + 0.0018061 Stearoyllipoteichoic acid (n=24), linked, D-alanine substituted + 0.0018061 Stearoyllipoteichoic acid (n=24), linked, glucose substituted + 0.0018061 minor teichoic acid (acetylgalactosamine glucose phosphate, n=30) + 0.0079397 5,6,7,8-Tetrahydrofolate + 0.0079397 Thiamine diphosphate + 0.18684 L-threonine + 0.054496 L-tryptophan + 0.11104 L-tyrosine + 0.0018061 Undecaprenyl diphosphate + 0.001806 UDP-D-glucuronate + 0.028225 UTP + 0.30772 L-valine + 0.0079397 Zinc -> 0.0072242 Peptidoglycan polymer (n-1 subunits) + 41.257 ADP + 0.0079397 apoprotein + Produced biomass + 0.0079397 Cobinamide + 0.0079397 5,6-Dimethylbenzimidazole + 45.354 H2O + 41.2491 phosphate + 0.1849 Diphosphate  (cytosol)

15. flavin reductase (NAD) (FLVRx), EC 1.5.1.36, 1.5.1.41
   H+ + NADH + Riboflavin -> NAD+ + Reduced riboflavin  (cytosol)
   Genes: III_RS06600

16. frdo (FRDO), EC 1.18.1.2
   Reduced ferredoxin + NADP+ -> Oxidized ferredoxin + H+ + NADPH  (cytosol)
   Genes: WP_002124939.1

17. hydrogenase (ubiquinone-8: 2 protons) (HYD1), EC 1.12.99.6
   Hydrogen [cytosol] + 2 H+ [cytosol] + Ubiquinone-8 [cytosol] -> 2 H+ [extracellular space] + Ubiquinol-8 [cytosol]
   Genes: unknown genes and (WP_002012335.1 or III_RS03630 or III_RS01660 or WP_002129584.1 or III_RS17230 or WP_002034780.1) and unknown genes

18. NADH dehydrogenase (ubiquinone-8 ) (NADH5), EC 1.6.5.3
   H+ + NADH + Ubiquinone-8 -> NAD+ + Ubiquinol-8  (cytosol)
   Genes: WP_002067919.1 or III_RS02955 or III_RS02900 or III_RS02315 or WP_033713152.1 or WP_002015890.1 or WP_002167732.1 or WP_002167398.1 or III_RS20285 or WP_002168872.1

19. NADH dehydrogenase (ubiquinone-8 & 3.5 protons) (NADH6), EC 1.6.5.3
   4.5 H+ [cytosol] + NADH [cytosol] + Ubiquinone-8 [cytosol] -> 3.5 H+ [extracellular space] + NAD+ [cytosol] + Ubiquinol-8 [cytosol]
   Genes: (WP_002168870.1 or III_RS16835) or (III_RS01265 and III_RS01290 and III_RS01295 and unknown genes and III_RS01260 and III_RS01285 and III_RS01270 and unknown gene and III_RS01275 and III_RS01280 and III_RS01255 and III_RS01305 and III_RS01300)

20. NADH dehydrogenase (demethylmenaquinone-8 & 2.8 protons) (NADH8), EC 1.6.5.3
   2-Demethylmenaquinone 8 [cytosol] + 3.8 H+ [cytosol] + NADH [cytosol] -> 2-Demethylmenaquinol 8 [cytosol] + 2.8 H+ [extracellular space] + NAD+ [cytosol]
   Genes: III_RS16835 or WP_002168870.1

21. NADH dehydrogenase (demethylmenaquinone-8 & 0 protons) (NADH9), EC 1.6.5.3
   2-Demethylmenaquinone 8 + H+ + NADH -> 2-Demethylmenaquinol 8 + NAD+  (cytosol)
   Genes: WP_002167732.1 or WP_002167398.1 or III_RS20285 or WP_002168872.1 or WP_002067919.1 or III_RS02955 or III_RS02315 or III_RS02900 or WP_002015890.1 or WP_033713152.1

22. Nitrate reductase (Ubiquinol-8) (NO3R1), EC 1.7.99.4
   2 H+ [cytosol] + Nitrate [cytosol] + Ubiquinol-8 [cytosol] -> H2O [cytosol] + 2 H+ [extracellular space] + Nitrite [cytosol] + Ubiquinone-8 [cytosol]
   Genes: 1053227.3.3374_3.peg or 1053227.3.3375_4.peg or 1053227.3.3376_2.peg or 1053227.3.3377_1.peg

23. nitrite Reductase (NADH) (NTRIR2x), EC 1.7.1.15
   5 H+ + 3 NADH + Nitrite -> 2 H2O + 3 NAD+ + Ammonium  (cytosol)
   Genes: 1053227.3.3356_49.peg or 1053227.3.3357_52.peg

24. Nitrite reductase (NADP) (NTRIR2y), EC 1.7.1.4
   5 H+ + 3 NADPH + Nitrite -> 2 H2O + 3 NADP+ + Ammonium  (cytosol)
   Genes: 1053227.3.3356_49.peg or 1053227.3.3357_52.peg

25. sn-glycerol 3-phosphate:quinone oxidoreductase (SNG3PQOR)
   Glycerol 3-phosphate + Chinone <-> Dihydroxyacetone phosphate + Hydroquinone  (cytosol)
   Genes: WP_002011813.1 or WP_002125759.1

26. Cytochrome oxidase, proton pump (Menaquinol) (CYOmq), EC 1.10.3.12
   4 H+ [cytosol] + Menaquinol 8 [cytosol] + 0.5 O2 [cytosol] -> H2O [cytosol] + 4 H+ [extracellular space] + Menaquinone 8 [cytosol]
   Genes: 1053227.3.1578_5.peg or 1053227.3.1579_6.peg or 1053227.3.1580_7.peg or 1053227.3.1581_8.peg

27. NADH dehydrogenase (menaquinone-8 & 0 protons) (NADH10), EC 1.6.5.3
   H+ + Menaquinone 8 + NADH -> Menaquinol 8 + NAD+  (cytosol)
   Genes: WP_002167732.1 or WP_002167398.1 or WP_002168872.1 or III_RS20285 or WP_002067919.1 or III_RS02955 or III_RS02315 or III_RS02900 or WP_002015890.1 or WP_033713152.1

28. cytochrome oxidase bd (menaquinol-8: 2 protons) (CYTBD2), EC 1.10.3.12
   2 H+ [cytosol] + Menaquinol 8 [cytosol] + 0.5 O2 [cytosol] -> H2O [cytosol] + 2 H+ [extracellular space] + Menaquinone 8 [cytosol]
   Genes: 1053227.3.329_19.peg or 1053227.3.330_17.peg or 1053227.3.3552_19.peg or 1053227.3.3553_17.peg or 1053227.3.721_19.peg or 1053227.3.722_17.peg

29. NADH dehydrogenase (menaquinone-8 & 2 protons) (NADH7), EC 1.6.5.3
   3 H+ [cytosol] + Menaquinone 8 [cytosol] + NADH [cytosol] -> 2 H+ [extracellular space] + Menaquinol 8 [cytosol] + NAD+ [cytosol]
   Genes: WP_002168870.1 or III_RS16835

30. Nitrate reductase (Menaquinol-8) (NO3R2), EC 1.7.99.4
   2 H+ [cytosol] + Menaquinol 8 [cytosol] + Nitrate [cytosol] -> H2O [cytosol] + 2 H+ [extracellular space] + Menaquinone 8 [cytosol] + Nitrite [cytosol]
   Genes: 1053227.3.3374_3.peg or 1053227.3.3375_4.peg or 1053227.3.3376_2.peg or 1053227.3.3377_1.peg